Histidine metabolism in Cyclobacterium marinum (strain ATCC 25205 / DSM 745)
Subsystem of Path2Models BMID000000140489, a genome-scale metabolic model of Cyclobacterium marinum (strain ATCC 25205 / DSM 745). It holds 11 reactions and 18 genes.
The model assigns no subsystems; reactions are grouped by the KEGG pathway of their KEGG reaction, so a group may be only a fragment of its pathway. Arrows are two-way because the pipeline did not curate directions.

1. 1-(5-phospho-D-ribosyl)-ATP:diphosphate phospho-alpha-D-ribosyl-transferase, EC 2.4.2.17
   ATP + 5-phosphoribosyl diphosphate ⇌ diphosphate(3-) + 1-(5-phospho-D-ribosyl)-ATP  (intracellular)
   Genes: Cycma_4629 or MetaCyc_GHDK_4675_MONOMER

2. Phosphoribosyl-ATP pyrophosphohydrolase, EC 3.6.1.31
   H(+) + diphosphate(3-) + 1-(5-phosphoribosyl)-5'-AMP ⇌ 1-(5-phospho-D-ribosyl)-ATP + H2O  (intracellular)
   Genes: Cycma_2769 or MetaCyc_GHDK_2804_MONOMER

3. 5-Amino-2-oxopentanoate:2-oxoglutarate aminotransferase, EC 2.6.1.9
   3-(imidazol-4-yl)-2-oxopropyl phosphate(2-) + L-glutamate ⇌ L-histidinol phosphate(1-) + 2-oxoglutarate  (intracellular)
   Genes: Cycma_4631 or MetaCyc_GHDK_4677_MONOMER

4. L-Histidinol-phosphate phosphohydrolase, EC 3.1.3.15
   L-histidinol(1+) + phosphate ⇌ L-histidinol phosphate(1-) + H2O  (intracellular)
   Genes: Cycma_4632 or MetaCyc_GHDK_4678_MONOMER

5. D-erythro-1-(Imidazol-4-yl)glycerol 3-phosphate hydro-lyase, EC 4.2.1.19
   3-(imidazol-4-yl)-2-oxopropyl phosphate(2-) + H2O ⇌ D-erythro-1-(imidazol-4-yl)glycerol 3-phosphate(2-)  (intracellular)
   Genes: Cycma_4632 or MetaCyc_GHDK_4678_MONOMER

6. R04558, EC 2.4.2.-, 4.1.3.-
   H(+) + D-erythro-1-(imidazol-4-yl)glycerol 3-phosphate(2-) + 5-amino-1-(5-phospho-D-ribosyl)imidazole-4-carboxamide(2-) + L-glutamate ⇌ 5-[(5-phospho-1-deoxy-D-ribulos-1-ylimino)methylamino]-1-(5-phospho-D-ribosyl)imidazole-4-carboxamide + L-glutamine zwitterion  (intracellular)
   Genes: Cycma_2768 or Cycma_2766 or MetaCyc_GHDK_2801_MONOMER or MetaCyc_GHDK_2803_MONOMER

7. N-(5'-Phospho-D-ribosylformimino)-5-amino-1- (5''-phospho-D-ribosyl)-4-imidazolecarboxamide ketol-isomerase, EC 5.3.1.16
   1-(5-phospho-D-ribosyl)-5-[(5-phospho-D-ribosylamino)methylideneamino]imidazole-4-carboxamide(4-) ⇌ 5-[(5-phospho-1-deoxy-D-ribulos-1-ylimino)methylamino]-1-(5-phospho-D-ribosyl)imidazole-4-carboxamide  (intracellular)
   Genes: Cycma_2767 or MetaCyc_GHDK_2802_MONOMER

8. 1-(5-phospho-D-ribosyl)-AMP 1,6-hydrolase, EC 3.5.4.19
   1-(5-phospho-D-ribosyl)-5-[(5-phospho-D-ribosylamino)methylideneamino]imidazole-4-carboxamide(4-) ⇌ 1-(5-phosphoribosyl)-5'-AMP + H2O  (intracellular)
   Genes: Cycma_2769 or MetaCyc_GHDK_2804_MONOMER

9. Imidazole acetaldehyde:NAD+ oxidoreductase, EC 1.2.1.3
   2 H(+) + NADH(2-) + imidazole-4-acetate ⇌ imidazole-4-acetaldehyde + H2O + NAD(+)  (intracellular)
   Genes: Cycma_0478 or Cycma_3926

10. L-histidinal:NAD+ oxidoreductase, EC 1.1.1.23
   H2O + L-histidinal + NAD(+) ⇌ 2 H(+) + NADH(2-) + L-histidine zwitterion  (intracellular)
   Genes: Cycma_4630 or MetaCyc_GHDK_4676_MONOMER

11. L-Histidinol:NAD+ oxidoreductase, EC 1.1.1.23
   H(+) + NADH(2-) + L-histidinal ⇌ L-histidinol(1+) + NAD(+)  (intracellular)
   Genes: Cycma_4630 or MetaCyc_GHDK_4676_MONOMER